Propanoate metabolism - Mycobacterium intracellulare subsp. intracellulare
KEGG pathway mid00640
Organism: Mycobacterium intracellulare subsp. intracellulare (Prokaryotes > Bacteria > Actinomycetota > Mycobacterium)
Projected from a reference pathway through KEGG orthologs, so not all of it need apply to this organism.
Class: Metabolism > Carbohydrate metabolism

## Propanoyl-CoA metabolism, propanoyl-CoA => succinyl-CoA (module M00741, complete in this genome)
(1) Propanoyl-CoA => (S)-Methylmalonyl-CoA. ATP + Propanoyl-CoA + HCO3- <=> ADP + Orthophosphate + (S)-Methylmalonyl-CoA (R01859, EC 6.4.1.3). Catalysed by acetyl-CoA/propionyl-CoA/long-chain acyl-CoA carboxylase, biotin carboxylase, biotin carboxyl carrier protein: MIP_06207; acetyl-CoA/propionyl-CoA carboxylase carboxyl transferase subunit: MIP_03075; propionyl-CoA/long-chain acyl-CoA carboxylase carboxyl transferase subunit: MIP_06200; acyl-CoA carboxylase epsilon subunit: MIP_06202.
(2) (S)-Methylmalonyl-CoA <=> (R)-Methylmalonyl-CoA. (R)-Methylmalonyl-CoA <=> (S)-Methylmalonyl-CoA (R02765, EC 5.1.99.1). Catalysed by methylmalonyl-CoA/ethylmalonyl-CoA epimerase: MIP_02215.
(3) (R)-Methylmalonyl-CoA <=> Succinyl-CoA (R00833, EC 5.4.99.2). Catalysed by methylmalonyl-CoA mutase: MIP_04631, MIP_04635; methylmalonyl-CoA mutase, N-terminal domain: MIP_01232; methylmalonyl-CoA mutase, C-terminal domain: MIP_01233.

## Further reactions
Propanoyl-CoA <=> Propenoyl-CoA. Propanoyl-CoA + Oxygen <=> Propenoyl-CoA + Hydrogen peroxide (R12356, EC 1.3.3.6). Catalysed by acyl-CoA oxidase: MIP_02874.
Propenoyl-CoA <=> 3-Hydroxypropionyl-CoA. 3-Hydroxypropionyl-CoA <=> Propenoyl-CoA + H2O (R03045, EC 4.2.1.17). Catalysed by enoyl-CoA hydratase: MIP_01775, MIP_02461, MIP_04675, MIP_05653; 3-hydroxyacyl-CoA dehydrogenase / enoyl-CoA hydratase / 3-hydroxybutyryl-CoA epimerase: MIP_01435.
3-Oxopropanoate => Acetyl-CoA. 3-Oxopropanoate + CoA + NAD+ <=> Acetyl-CoA + CO2 + NADH + H+ (R00705, EC 1.2.1.18, 1.2.1.27). Catalysed by malonate-semialdehyde dehydrogenase (acetylating) / methylmalonate-semialdehyde dehydrogenase: MIP_06468.
3-Oxopropanoate => Acetyl-CoA. 3-Oxopropanoate + CoA + NADP+ <=> Acetyl-CoA + CO2 + NADPH + H+ (R00706, EC 1.2.1.18). Catalysed by malonate-semialdehyde dehydrogenase (acetylating) / methylmalonate-semialdehyde dehydrogenase: MIP_06468.
2-Methylcitrate => (Z)-But-2-ene-1,2,3-tricarboxylate. 2-Methylcitrate <=> (Z)-But-2-ene-1,2,3-tricarboxylate + H2O (R04424, EC 4.2.1.79). Catalysed by 2-methylcitrate dehydratase: MIP_00659, MIP_07665.
(2S,3R)-3-Hydroxybutane-1,2,3-tricarboxylate <=> Succinate. (2S,3R)-3-Hydroxybutane-1,2,3-tricarboxylate <=> Pyruvate + Succinate (R00409, EC 4.1.3.30). Catalysed by methylisocitrate lyase: MIP_00657.
Propanoyl-CoA <=> Propionyladenylate. Propionyladenylate + CoA <=> AMP + Propanoyl-CoA (R00926, EC 6.2.1.1). Catalysed by acetyl-CoA synthetase: MIP_00812.
Propionyladenylate <=> Propanoate. ATP + Propanoate <=> Diphosphate + Propionyladenylate (R01354, EC 6.2.1.1). Catalysed by acetyl-CoA synthetase: MIP_00812.
Propanoyl phosphate <=> Propanoyl-CoA. Propanoyl-CoA + Orthophosphate <=> Propanoyl phosphate + CoA (R00921, EC 2.3.1.8). Catalysed by phosphate acetyltransferase: MIP_07068.
Thiamin diphosphate + 2-Oxobutanoate => 2-(alpha-Hydroxypropyl)thiamine diphosphate. 2-Oxobutanoate + Thiamin diphosphate <=> 2-(alpha-Hydroxypropyl)thiamine diphosphate + CO2 (R10996, EC 1.2.4.4). Catalysed by 2-oxoisovalerate dehydrogenase E1 component subunit alpha: MIP_02457; 2-oxoisovalerate dehydrogenase E1 component subunit beta: MIP_02459.
2-(alpha-Hydroxypropyl)thiamine diphosphate + Enzyme N6-(lipoyl)lysine <=> Enzyme N6-(S-propyldihydrolipoyl)lysine + Thiamin diphosphate (R10997, EC 1.2.4.4). Catalysed by 2-oxoisovalerate dehydrogenase E1 component subunit alpha: MIP_02457; 2-oxoisovalerate dehydrogenase E1 component subunit beta: MIP_02459.
Enzyme N6-(S-propyldihydrolipoyl)lysine => Enzyme N6-(dihydrolipoyl)lysine + Propanoyl-CoA. Propanoyl-CoA + Enzyme N6-(dihydrolipoyl)lysine <=> CoA + Enzyme N6-(S-propyldihydrolipoyl)lysine (R10998, EC 2.3.1.168). Catalysed by 2-oxoisovalerate dehydrogenase E2 component (dihydrolipoyl transacylase): MIP_02460.
Enzyme N6-(dihydrolipoyl)lysine => Enzyme N6-(lipoyl)lysine. Enzyme N6-(dihydrolipoyl)lysine + NAD+ <=> Enzyme N6-(lipoyl)lysine + NADH + H+ (R07618, EC 1.8.1.4). Catalysed by dihydrolipoyl dehydrogenase: MIP_06940.
Propanoate <=> Propanoyl phosphate. ATP + Propanoate <=> ADP + Propanoyl phosphate (R01353, EC 2.7.2.1). Catalysed by acetate kinase: MIP_07066.
Propenoyl-CoA => Propanoyl-CoA. Propanoyl-CoA + NADP+ <=> Propenoyl-CoA + NADPH + H+ (R00919, EC 1.3.1.-). Catalysed by acrylyl-CoA reductase (NADPH): MIP_05854.
beta-Alanine <=> 3-Oxopropanoate. beta-Alanine + 2-Oxoglutarate <=> 3-Oxopropanoate + L-Glutamate (R00908, EC 2.6.1.19). Catalysed by 4-aminobutyrate aminotransferase / (S)-3-amino-2-methylpropionate transaminase / 5-aminovalerate transaminase: MIP_04971.
Acetyl-CoA => Malonyl-CoA. ATP + Acetyl-CoA + HCO3- <=> ADP + Orthophosphate + Malonyl-CoA (R00742, EC 6.4.1.2). Catalysed by acetyl-CoA/propionyl-CoA/long-chain acyl-CoA carboxylase, biotin carboxylase, biotin carboxyl carrier protein: MIP_06207; acetyl-CoA/propionyl-CoA carboxylase carboxyl transferase subunit: MIP_03075.
(S)-Methylmalonate semialdehyde => Propanoyl-CoA. (S)-Methylmalonate semialdehyde + CoA + NAD+ <=> Propanoyl-CoA + CO2 + NADH + H+ (R00935, EC 1.2.1.27). Catalysed by malonate-semialdehyde dehydrogenase (acetylating) / methylmalonate-semialdehyde dehydrogenase: MIP_06468.
Succinate <=> Succinyl-CoA. ATP + Succinate + CoA <=> ADP + Orthophosphate + Succinyl-CoA (R00405, EC 6.2.1.5). Catalysed by succinyl-CoA synthetase alpha subunit: MIP_01567; succinyl-CoA synthetase beta subunit: MIP_01565.

## Modules complete in this genome
Propanoyl-CoA metabolism, propanoyl-CoA => succinyl-CoA (M00741)
Methylcitrate cycle (M00982)
